AGORA2 Campylobacter coli 2548: Purine catabolism
Organism: Campylobacter coli 2548
10 reactions and 6 genes.

1. 5aizc decarboxylase (5AIZCDC), EC 4.1.1.21
   5-amino-1-(5-phospho-D-ribosyl)imidazole-4-carboxylate + H+ -> 5-amino-1-(5-phospho-D-ribosyl)imidazole + CO2  (cytosol)
   Genes: (unknown gene and CCO105_RS07835) or CCO105_RS07835

2. 5-Hydroxyisourate amidohydrolase (5HISAH)
   5-Hydroxyisourate + H2O <-> 5-Hydroxy-2-oxo-4-ureido-2,5-dihydro-1H-imidazole-5-carboxylate + H+  (cytosol)
   Genes: pyrC or CCO105_RS04035 or WP_002788131.1

3. Purine nucleoside:orthophosphate ribosyltransferase (PNSDOPRT)
   Nebularine + phosphate <-> Purine + alpha-D-Ribose 1-phosphate  (cytosol)
   Genes: FOC43_RS07225

4. Purine-Nucleoside Phosphorylase (Guanosine) (PUNP3), EC 2.4.2.1, 2.4.2.15
   Guanosine + phosphate <-> Guanine + alpha-D-Ribose 1-phosphate  (cytosol)
   Genes: FOC43_RS07225

5. Purine-Nucleoside Phosphorylase (Deoxyguanosine) (PUNP4), EC 2.4.2.1, 2.4.2.4
   Deoxyguanosine + phosphate <-> 2-Deoxy-D-ribose 1-phosphate + Guanine  (cytosol)
   Genes: FOC43_RS07225

6. Purine-Nucleoside Phosphorylase (Deoxyadenosine) (PUNP2), EC 2.4.2.1
   2-deoxyadenosine + phosphate <-> 2-Deoxy-D-ribose 1-phosphate + Adenine  (cytosol)
   Genes: FOC43_RS07225

7. Purine-Nucleoside Phosphorylase (Deoxyinosine) (PUNP6), EC 2.4.2.1, 2.4.2.4
   Deoxyinosine + phosphate <-> 2-Deoxy-D-ribose 1-phosphate + Hypoxanthine  (cytosol)
   Genes: FOC43_RS07225

8. Purine-Nucleoside Phosphorylase (Inosine) (PUNP5), EC 2.4.2.1, 2.4.2.15
   Inosine + phosphate <-> Hypoxanthine + alpha-D-Ribose 1-phosphate  (cytosol)
   Genes: FOC43_RS07225

9. 5-Ureido-4-imidazole carboxylate hydrolase (UICH)
   5-Ureido-4-imidazole carboxylate + H2O + 2 H+ <-> 4-Amino-5-imidazolecarboxylic acid + CO2 + Ammonium  (cytosol)
   Genes: CCO105_RS01810

10. Ureidoglycine aminohydrolase (URDGLYAH), EC 3.5.3.26
   H2O + Ureidoglycine <-> Ammonium + (-)-Ureidoglycolate  (cytosol)
   Genes: CCO105_RS01810

Genes: CCO105_RS07835, pyrC, CCO105_RS04035, WP_002788131.1, FOC43_RS07225, CCO105_RS01810